One subsystem of AGORA2 Acinetobacter baumannii SDF, a genome-scale metabolic model of Acinetobacter baumannii SDF, version 2.01: 6 reactions and 1 gene.

1. Chloramphenicol Microbiota nitroreduction
   Chloramphenicol + H+ + NADPH <-> H2O + NADP+ + Nitrosochloramphenicol  (cytosol)
   Genes: 509170.6.823.peg

2. Cytochrome Cbb3 oxidase (Ubiquinol), periplasmatic
   4 H+ [cytosol] + 0.5 O2 [cytosol] + Ubiquinol-8 [cytosol] -> H2O [cytosol] + 4 H+ [periplasm] + Ubiquinone-8 [cytosol]

3. Clonazepam Microbiota nitroreduction
   Clonazepam + 3 H+ + 3 NADPH <-> 7-Aminoclonazepam + 2 H2O + 3 NADP+  (cytosol)
   Genes: 509170.6.823.peg

4. H+/K+ Gastric/Non-Gastric P-ATPase And ABC ATPase, periplasmatic, EC 3.6.3.10, 3.6.3.12
   ATP [cytosol] + H2O [cytosol] + potassium [periplasm] -> ADP [cytosol] + H+ [periplasm] + potassium [cytosol] + phosphate [cytosol]

5. Nitrazepam Microbiota nitroreduction
   3 H+ + 3 NADPH + Nitrazepam, Benzalin, Neozepam <-> 7-Amino Nitrozepam + 2 H2O + 3 NADP+  (cytosol)
   Genes: 509170.6.823.peg

6. NAD(P) transhydrogenase, periplasmatic, EC 1.6.1.1
   2 H+ [periplasm] + NADH [cytosol] + NADP+ [cytosol] -> 2 H+ [cytosol] + NAD+ [cytosol] + NADPH [cytosol]

Subsystem: Drug metabolism